AGORA2 Escherichia coli EC4196: Nucleotide salvage pathway
Organism: Escherichia coli EC4196
4 reactions and 6 genes.

- Adenine + 5-Phospho-alpha-D-ribose 1-diphosphate -> AMP + Diphosphate in the cytosol. Adenine Phosphoribosyltransferase (EC 2.4.2.7, 2.4.2.8), encoded by ECEC4196_RS23095 or WP_001301904.1.
- Guanine + 5-Phospho-alpha-D-ribose 1-diphosphate -> GMP + Diphosphate in the cytosol. Guanine Phosphoribosyltransferase (EC 2.4.2.22, 2.4.2.7, 2.4.2.8), encoded by ECEC4196_RS24930 or ECEC4196_RS24235.
- Hypoxanthine + 5-Phospho-alpha-D-ribose 1-diphosphate -> IMP + Diphosphate in the cytosol. Hypoxanthine Phosphoribosyltransferase (Hypoxanthine) (EC 2.4.2.8), encoded by ECEC4196_RS24930.
- 5-Phospho-alpha-D-ribose 1-diphosphate + uracil -> Diphosphate + UMP in the cytosol. uracil phosphoribosyltransferase (EC 2.4.2.9), encoded by unknown gene and (ECEC4196_RS09945 or WP_001295473.1).